Carotenoid biosynthesis in Segatella oris
Subsystem of 28135.5 (emmamglass/Bacterial_Pathogens_GENRE_Database), a genome-scale metabolic model of Segatella oris. It holds 7 reactions and 2 genes.
The model file names no subsystems; reactions are grouped by the subsystem or pathway that their identifiers have in BiGG, VMH, KEGG or MetaCyc, so a group may be only a fragment of its pathway.
Gene identifiers with a prefix, such as oaq:DZC78_08610, appear to be sequence matches in KEGG and can belong to other species.

1. 4,4'-diaponeurosporenoate glucosyltransferase, EC 2.4.1.-
   4,4'-Diaponeurosporenic acid -> Glycosyl-4,4'-diaponeurosporenoate  (cytosol)
   Genes: oaq:DZC78_08610

2. S-Adenosyl-L-Methionine:Demethylspheroidene O-Methyltransferase, EC 2.1.1.-, 2.1.1.210
   3,4-Dehydrorhodopin + S-Adenosyl-L-methionine <-> Anhydrorhodovibrin + S-Adenosyl-homocysteine + H+  (cytosol)
   Genes: bbar:RHAL1_03016

3. S-Adenosyl-L-Methionine:Demethylspheroidene O-Methyltransferase, EC 2.1.1.-, 2.1.1.210
   Hydroxyspirilloxanthin + S-Adenosyl-L-methionine <-> Spirilloxanthin + S-Adenosyl-homocysteine + H+  (cytosol)
   Genes: bbar:RHAL1_03016

4. S-Adenosyl-L-Methionine:Demethylspheroidene O-Methyltransferase, EC 2.1.1.210
   Rhodopin + S-Adenosyl-L-methionine <-> 3,4-Dihydroanhydrorhodovibrin + S-Adenosyl-homocysteine + H+  (cytosol)
   Genes: bbar:RHAL1_03016

5. S-Adenosyl-L-Methionine:Demethylspheroidene O-Methyltransferase, EC 2.1.1.210
   3',4'-Dihydrorhodovibrin + S-Adenosyl-L-methionine <-> 3,4,3',4'-Tetrahydrospirilloxanthin + S-Adenosyl-homocysteine + H+  (cytosol)
   Genes: bbar:RHAL1_03016

6. S-Adenosyl-L-Methionine:Demethylspheroidene O-Methyltransferase, EC 2.1.1.210
   Demethylspheroidene + S-Adenosyl-L-methionine <-> Spheroidene + S-Adenosyl-homocysteine + H+  (cytosol)
   Genes: bbar:RHAL1_03016

7. Demethylspheroidene O-Methyltransferase, EC 2.1.1.-, 2.1.1.210
   Methoxyneurosporene -> Chloroxanthin  (cytosol)
   Genes: bbar:RHAL1_03016